AGORA 1.03 Plesiomonas shigelloides 302-73: Transport, extracellular (part 1 of 2)
Organism: Plesiomonas shigelloides 302-73
179 reactions and 129 genes.

reaction | equation | compartment | EC | gene rule | PMID
meso-2,6-Diaminoheptanedioate transport via proton symport, reversible | meso-2,6-Diaminoheptanedioate [extracellular space] + H+ [extracellular space] <-> meso-2,6-Diaminoheptanedioate [cytosol] + H+ [cytosol] | several | - | - | -
L-Dopa transport in via proton symport | L-dopa [extracellular space] + H+ [extracellular space] -> L-dopa [cytosol] + H+ [cytosol] | several | - | - | -
3-Methyl-2-oxopentanoate transport via proton symport reversible | 3-methyl-2-oxopentanoate [extracellular space] + H+ [extracellular space] <-> 3-methyl-2-oxopentanoate [cytosol] + H+ [cytosol] | several | - | - | -
4-aminobenzoic acid transport via proton symport | 4-Aminobenzoate [extracellular space] + H+ [extracellular space] -> 4-Aminobenzoate [cytosol] + H+ [cytosol] | several | - | - | -
4-Hydroxybenzoate transport via proton symport | 4-hydroxybenzoate [extracellular space] + H+ [extracellular space] <-> 4-hydroxybenzoate [cytosol] + H+ [cytosol] | several | - | - | -
L-Dopa transport in via proton symport | 5-hydroxy-L-tryptophan [extracellular space] + H+ [extracellular space] -> 5-hydroxy-L-tryptophan [cytosol] + H+ [cytosol] | several | - | - | -
Acetaldehyde Reversible Transport | acetaldehyde [extracellular space] <-> acetaldehyde [cytosol] | several | - | - | -
N-Acetyl-D-glucosamine transport via PEP:Pyr PTS | N-acetyl-D-glucosamine [extracellular space] + Phosphoenolpyruvate [cytosol] -> N-acetyl-D-glucosamine 6-phosphate(2-) [cytosol] + pyruvate [cytosol] | several | - | g.31988.CDS.490 and g.31988.CDS.2447 and g.31988.CDS.139 and g.31988.CDS.2447 | -
acetate transporter | acetate [extracellular space] <-> acetate [cytosol] | several | - | - | -
Adenosine Transport Cnt3 | Adenosine [extracellular space] + H+ [extracellular space] <-> Adenosine [cytosol] + H+ [cytosol] | several | - | g.31988.CDS.744 or g.31988.CDS.2719 | -
Adenosylcobalamin transport via ABC system | Adenosylcobalamin [extracellular space] + ATP [cytosol] + H2O [cytosol] -> Adenosylcobalamin [cytosol] + ADP [cytosol] + H+ [cytosol] + phosphate [cytosol] | several | - | g.31988.CDS.1645 and g.31988.CDS.3045 and g.31988.CDS.1543 | -
L-alanyl-L-aspartate transport via ABC system | L-alanyl-L-aspartate [extracellular space] + ATP [cytosol] + H2O [cytosol] -> ADP [cytosol] + L-alanyl-L-aspartate [cytosol] + H+ [cytosol] + phosphate [cytosol] | several | - | g.31988.CDS.401 or (g.31988.CDS.516 or g.31988.CDS.133) or g.31988.CDS.282 or g.31988.CDS.160 or (g.31988.CDS.2403 or g.31988.CDS.588) | -
L-alanyl-L-glutamine transport via ABC system | L-alanyl-L-glutamine [extracellular space] + ATP [cytosol] + H2O [cytosol] -> ADP [cytosol] + L-alanyl-L-glutamine [cytosol] + H+ [cytosol] + phosphate [cytosol] | several | - | g.31988.CDS.401 or (g.31988.CDS.516 or g.31988.CDS.133) or g.31988.CDS.282 or g.31988.CDS.160 or (g.31988.CDS.2403 or g.31988.CDS.588) | -
L-alanyl-L-glutamate transport via ABC system | L-alanyl-L-glutamate [extracellular space] + ATP [cytosol] + H2O [cytosol] -> ADP [cytosol] + L-alanyl-L-glutamate [cytosol] + H+ [cytosol] + phosphate [cytosol] | several | - | g.31988.CDS.401 or (g.31988.CDS.133 or g.31988.CDS.516) or g.31988.CDS.282 or g.31988.CDS.160 or (g.31988.CDS.588 or g.31988.CDS.2403) | -
L-alanylglycine transport via ABC system | L-alanylglycine [extracellular space] + ATP [cytosol] + H2O [cytosol] -> ADP [cytosol] + L-alanylglycine [cytosol] + H+ [cytosol] + phosphate [cytosol] | several | - | g.31988.CDS.401 or (g.31988.CDS.133 or g.31988.CDS.516) or g.31988.CDS.282 or g.31988.CDS.160 or (g.31988.CDS.2403 or g.31988.CDS.588) | -
L-alanyl-L-histidine transport via ABC system | L-alanyl-L-histidine [extracellular space] + ATP [cytosol] + H2O [cytosol] -> ADP [cytosol] + L-alanyl-L-histidine [cytosol] + H+ [cytosol] + phosphate [cytosol] | several | - | g.31988.CDS.401 or (g.31988.CDS.516 or g.31988.CDS.133) or g.31988.CDS.282 or g.31988.CDS.160 or (g.31988.CDS.588 or g.31988.CDS.2403) | -
L-alanyl-L-leucine transport via ABC system | L-alanyl-L-leucine [extracellular space] + ATP [cytosol] + H2O [cytosol] -> ADP [cytosol] + L-alanyl-L-leucine [cytosol] + H+ [cytosol] + phosphate [cytosol] | several | - | g.31988.CDS.401 or (g.31988.CDS.133 or g.31988.CDS.516) or g.31988.CDS.282 or g.31988.CDS.160 or (g.31988.CDS.2403 or g.31988.CDS.588) | -
L-alanyl-L-threonine transport via ABC system | L-alanyl-L-threonine [extracellular space] + ATP [cytosol] + H2O [cytosol] -> ADP [cytosol] + L-alanyl-L-threonine [cytosol] + H+ [cytosol] + phosphate [cytosol] | several | - | g.31988.CDS.401 or (g.31988.CDS.516 or g.31988.CDS.133) or g.31988.CDS.282 or g.31988.CDS.160 or (g.31988.CDS.588 or g.31988.CDS.2403) | -
L-Alanine Reversible Transport via Proton Symport | L-alanine [extracellular space] + H+ [extracellular space] <-> L-alanine [cytosol] + H+ [cytosol] | several | - | - | -
Allatoin transport in via proton symport | Allantoin [extracellular space] + H+ [extracellular space] <-> Allantoin [cytosol] + H+ [cytosol] | several | - | g.31988.CDS.998 | -
arbutin transport via PEP:Pyr PTS | Arbutin [extracellular space] + Phosphoenolpyruvate [cytosol] -> Arbutin 6-phosphate [cytosol] + pyruvate [cytosol] | several | - | g.31988.CDS.139 and unknown genes and g.31988.CDS.490 and unknown gene | -
L-arginine transport via ABC system | L-argininium(1+) [extracellular space] + ATP [cytosol] + H2O [cytosol] -> ADP [cytosol] + L-argininium(1+) [cytosol] + H+ [cytosol] + phosphate [cytosol] | several | 3.6.3.21 | g.31988.CDS.2657 or g.31988.CDS.2804 or g.31988.CDS.2479 | -
Y+Lat2 Utilized Transport | L-argininium(1+) [extracellular space] + Ornithine [cytosol] <-> L-argininium(1+) [cytosol] + Ornithine [extracellular space] | several | - | g.31988.CDS.1666 | -
ornithine transport via ABC system | ATP [cytosol] + H2O [cytosol] + Ornithine [extracellular space] -> ADP [cytosol] + H+ [cytosol] + Ornithine [cytosol] + phosphate [cytosol] | several | 3.6.3.21 | g.31988.CDS.2511 | -
putrescine/ornithine antiporter | Ornithine [cytosol] + Putrescine [extracellular space] <-> Ornithine [extracellular space] + Putrescine [cytosol] | several | - | g.31988.CDS.1051 or g.31988.CDS.1636 or g.31988.CDS.2493 | -
L arginine transport in via proton symport | L-argininium(1+) [extracellular space] + H+ [extracellular space] -> L-argininium(1+) [cytosol] + H+ [cytosol] | several | - | - | -
arsenobetaine transport in via proton symport | Arsenobetaine [extracellular space] + H+ [extracellular space] <-> Arsenobetaine [cytosol] + H+ [cytosol] | several | - | g.31988.CDS.2394 | -
L-asparagine reversible transport via proton symport | L-asparagine [extracellular space] + H+ [extracellular space] <-> L-asparagine [cytosol] + H+ [cytosol] | several | - | - | -
L-aspartate transport in via proton symport | L-aspartate(1-) [extracellular space] + H+ [extracellular space] -> L-aspartate(1-) [cytosol] + H+ [cytosol] | several | - | - | -
L-asparate transport via proton symport (3 H) | L-aspartate(1-) [extracellular space] + 3 H+ [extracellular space] -> L-aspartate(1-) [cytosol] + 3 H+ [cytosol] | several | - | g.31988.CDS.3143 and unknown gene | -
Bile acid transport, cholate | Cholate [extracellular space] + H+ [extracellular space] <-> Cholate [cytosol] + H+ [cytosol] | several | - | - | -
Bile acid transport, 7-Dehydrocholate | 3alpha,12alpha-Dihydroxy-7-oxo-5beta-cholanate [extracellular space] + H+ [extracellular space] <-> 3alpha,12alpha-Dihydroxy-7-oxo-5beta-cholanate [cytosol] + H+ [cytosol] | several | - | - | -
Calcium transport via proton antiport, irreversible | calcium(2+) [extracellular space] + H+ [cytosol] -> calcium(2+) [cytosol] + H+ [extracellular space] | several | - | g.31988.CDS.1760 | -
Cob(1)alamin transport via ABC system | ATP [cytosol] + Cob(I)alamin [extracellular space] + H2O [cytosol] -> ADP [cytosol] + Cob(I)alamin [cytosol] + H+ [cytosol] + phosphate [cytosol] | several | 3.6.3.33 | g.31988.CDS.1543 and g.31988.CDS.3048 and g.31988.CDS.3045 and g.31988.CDS.1645 | -
Cob(II)alamin transport via ABC system | ATP [cytosol] + Cob(II)alamin [extracellular space] + H2O [cytosol] -> ADP [cytosol] + Cob(II)alamin [cytosol] + H+ [cytosol] + phosphate [cytosol] | several | - | g.31988.CDS.1645 and g.31988.CDS.3045 and g.31988.CDS.1543 | -
cadmium transport out via ABC system | ATP [cytosol] + Cadmium [cytosol] + H2O [cytosol] -> ADP [cytosol] + Cadmium [extracellular space] + H+ [cytosol] + phosphate [cytosol] | several | 3.6.3.3, 3.6.3.46 | g.31988.CDS.216 or g.31988.CDS.528 | -
L-cysteinylglycine transport via ABC system | ATP [cytosol] + L-cysteinylglycine [extracellular space] + H2O [cytosol] -> ADP [cytosol] + L-cysteinylglycine [cytosol] + H+ [cytosol] + phosphate [cytosol] | several | - | g.31988.CDS.401 or (g.31988.CDS.133 or g.31988.CDS.516) or g.31988.CDS.282 or g.31988.CDS.160 or (g.31988.CDS.2403 or g.31988.CDS.588) | -
CO2 Transporter via Diffusion | CO2 [extracellular space] <-> CO2 [cytosol] | several | - | unknown gene | -
cobalt transport in/out via permease (no H+) | Co2+ [cytosol] <-> Co2+ [extracellular space] | several | - | g.31988.CDS.3248 or g.31988.CDS.1978 | -
cytosine transport in via proton symport | cytosine [extracellular space] + H+ [extracellular space] -> cytosine [cytosol] + H+ [cytosol] | several | - | g.31988.CDS.998 | -
L-cysteine reversible transport via proton symport | L-cysteine [extracellular space] + H+ [extracellular space] <-> L-cysteine [cytosol] + H+ [cytosol] | several | - | - | -
Cytidine Transport in via Proton Symport, Reversible | Cytidine [extracellular space] + H+ [extracellular space] <-> Cytidine [cytosol] + H+ [cytosol] | several | - | g.31988.CDS.744 or g.31988.CDS.2719 | -
deoxyadenosine transport in via proton symport reversible | 2-deoxyadenosine [extracellular space] + H+ [extracellular space] <-> 2-deoxyadenosine [cytosol] + H+ [cytosol] | several | - | unknown gene and (g.31988.CDS.2719 or g.31988.CDS.744) | -
deoxycytidine transport in via proton symport reversible | Deoxycytidine [extracellular space] + H+ [extracellular space] <-> Deoxycytidine [cytosol] + H+ [cytosol] | several | - | g.31988.CDS.2719 or g.31988.CDS.744 | -
deoxyguanosine transport in via proton symport | Deoxyguanosine [extracellular space] + H+ [extracellular space] -> Deoxyguanosine [cytosol] + H+ [cytosol] | several | - | g.31988.CDS.744 or g.31988.CDS.2719 | -
deoxyinosine transport in via proton symport | Deoxyinosine [extracellular space] + H+ [extracellular space] -> Deoxyinosine [cytosol] + H+ [cytosol] | several | - | g.31988.CDS.2719 or g.31988.CDS.744 | -
Dopamine transport out via proton symport | dopaminium(1+) [cytosol] + H+ [cytosol] -> dopaminium(1+) [extracellular space] + H+ [extracellular space] | several | - | - | -
Deoxyribose transport via ABC system | ATP [cytosol] + 2-deoxy-D-ribose [extracellular space] + H2O [cytosol] -> ADP [cytosol] + 2-deoxy-D-ribose [cytosol] + H+ [cytosol] + phosphate [cytosol] | several | - | g.31988.CDS.1379 and g.31988.CDS.995 and g.31988.CDS.1665 and g.31988.CDS.1775 | -
deoxyuridine transport in via proton symport | Deoxyuridine [extracellular space] + H+ [extracellular space] -> Deoxyuridine [cytosol] + H+ [cytosol] | several | - | g.31988.CDS.744 or g.31988.CDS.2719 | -
Ethanol Reversible Transport | ethanol [extracellular space] <-> ethanol [cytosol] | several | - | - | -
iron (II) transport via ABC system | ATP [cytosol] + Fe2+ [extracellular space] + H2O [cytosol] -> ADP [cytosol] + Fe2+ [cytosol] + H+ [cytosol] + phosphate [cytosol] | several | - | g.31988.CDS.2019 | -
Fe2 NAD oxidoreductase | 2 Fe2+ + H+ + NAD+ <-> 2 Fe3+ + NADH | cytosol | - | g.31988.CDS.3062 or g.31988.CDS.3008 | -
iron (III) transport via ABC system | ATP [cytosol] + Fe3+ [extracellular space] + H2O [cytosol] -> ADP [cytosol] + Fe3+ [cytosol] + H+ [cytosol] + phosphate [cytosol] | several | 3.6.3.30 | unknown gene | -
formate transport in via proton symport | Formate [extracellular space] + H+ [extracellular space] <-> Formate [cytosol] + H+ [cytosol] | several | - | g.31988.CDS.1940 | -
D-fructose transport via PEP:Pyr PTS | D-Fructose [extracellular space] + Phosphoenolpyruvate [cytosol] -> D-Fructose 1-phosphate [cytosol] + pyruvate [cytosol] | several | - | unknown genes and g.31988.CDS.139 and g.31988.CDS.490 and unknown gene | -
fumarate reversible transport via symport | Fumarate [extracellular space] + H+ [extracellular space] <-> Fumarate [cytosol] + H+ [cytosol] | several | - | g.31988.CDS.2424 | -
Galactitol transport via PEP:Pyr PTS | galactitol [extracellular space] + Phosphoenolpyruvate [cytosol] -> Galactitol 1-phosphate [cytosol] + pyruvate [cytosol] | several | - | unknown genes and g.31988.CDS.139 and g.31988.CDS.490 and unknown gene | -
D-galactose transport via ABC system | ATP [cytosol] + D-Galactose [extracellular space] + H2O [cytosol] -> ADP [cytosol] + D-Galactose [cytosol] + H+ [cytosol] + phosphate [cytosol] | several | 3.6.3.17 | - | -
D-glucosamine transport via PEP:Pyr PTS | D-Glucosamine [extracellular space] + Phosphoenolpyruvate [cytosol] -> D-Glucosamine 6-phosphate [cytosol] + pyruvate [cytosol] | several | - | g.31988.CDS.139 and g.31988.CDS.490 | -
Glycoaldehydye reversible transport | glycolaldehyde [extracellular space] <-> glycolaldehyde [cytosol] | several | - | - | -
D-glucose transport via ABC system | ATP [cytosol] + D-glucose [extracellular space] + H2O [cytosol] -> ADP [cytosol] + D-glucose [cytosol] + H+ [cytosol] + phosphate [cytosol] | several | 3.6.3.17 | - | -
D-glucose transport via PEP:Pyr PTS | D-glucose [extracellular space] + Phosphoenolpyruvate [cytosol] -> D-Glucose 6-phosphate [cytosol] + pyruvate [cytosol] | several | - | (g.31988.CDS.2718 and g.31988.CDS.414 and g.31988.CDS.2718) or (g.31988.CDS.139 and g.31988.CDS.414 and g.31988.CDS.490 and g.31988.CDS.2718 and g.31988.CDS.2718) or (g.31988.CDS.427 and g.31988.CDS.427) | -
L-glutamine reversible transport via proton symport | L-glutamine [extracellular space] + H+ [extracellular space] <-> L-glutamine [cytosol] + H+ [cytosol] | several | - | - | -
4-aminobutyrate/glutamate antiport | 4-Aminobutanoate [cytosol] + L-glutamate(1-) [extracellular space] <-> 4-Aminobutanoate [extracellular space] + L-glutamate(1-) [cytosol] | several | - | g.31988.CDS.994 or g.31988.CDS.959 | -
L-glutamate transport via proton symport, reversible | L-glutamate(1-) [extracellular space] + H+ [extracellular space] <-> L-glutamate(1-) [cytosol] + H+ [cytosol] | several | - | g.31988.CDS.3181 or g.31988.CDS.2618 | -
Glycyl-L-asparagine transport via ABC system | ATP [cytosol] + Glycyl-L-asparagine [extracellular space] + H2O [cytosol] -> ADP [cytosol] + Glycyl-L-asparagine [cytosol] + H+ [cytosol] + phosphate [cytosol] | several | - | g.31988.CDS.401 or (g.31988.CDS.133 or g.31988.CDS.516) or g.31988.CDS.282 or g.31988.CDS.160 or (g.31988.CDS.588 or g.31988.CDS.2403) | -
Glycyl-L-aspartate transport via ABC system | ATP [cytosol] + Glycyl-L-aspartate [extracellular space] + H2O [cytosol] -> ADP [cytosol] + Glycyl-L-aspartate [cytosol] + H+ [cytosol] + phosphate [cytosol] | several | - | g.31988.CDS.401 or (g.31988.CDS.516 or g.31988.CDS.133) or g.31988.CDS.282 or g.31988.CDS.160 or (g.31988.CDS.588 or g.31988.CDS.2403) | -
Glycine betaine transport via proton symport, reversible | glycine betaine [extracellular space] + H+ [extracellular space] <-> glycine betaine [cytosol] + H+ [cytosol] | several | - | g.31988.CDS.2394 | -
glycerol-3-phosphate transport in via proton symport | Glycerol 3-phosphate [extracellular space] + H+ [extracellular space] <-> Glycerol 3-phosphate [cytosol] + H+ [cytosol] | several | - | g.31988.CDS.1550 | -
Gly-Cys ABC transporter | ATP [cytosol] + Gly-Cys [extracellular space] + H2O [cytosol] -> ADP [cytosol] + Gly-Cys [cytosol] + H+ [cytosol] + phosphate [cytosol] | several | - | g.31988.CDS.401 or (g.31988.CDS.133 or g.31988.CDS.516) or g.31988.CDS.282 or g.31988.CDS.160 or (g.31988.CDS.588 or g.31988.CDS.2403) | -
Glycerol Transport via Channel | Glycerol [cytosol] <-> Glycerol [extracellular space] | several | - | g.31988.CDS.3024 | -
Glycyl-L-glutamine transport via ABC system | ATP [cytosol] + Glycyl-L-glutamine [extracellular space] + H2O [cytosol] -> ADP [cytosol] + Glycyl-L-glutamine [cytosol] + H+ [cytosol] + phosphate [cytosol] | several | - | g.31988.CDS.401 or (g.31988.CDS.133 or g.31988.CDS.516) or g.31988.CDS.282 or g.31988.CDS.160 or (g.31988.CDS.2403 or g.31988.CDS.588) | -
Glycyl-L-glutamate transport via ABC system | ATP [cytosol] + Glycyl-L-glutamate [extracellular space] + H2O [cytosol] -> ADP [cytosol] + Glycyl-L-glutamate [cytosol] + H+ [cytosol] + phosphate [cytosol] | several | - | g.31988.CDS.401 or (g.31988.CDS.133 or g.31988.CDS.516) or g.31988.CDS.282 or g.31988.CDS.160 or (g.31988.CDS.588 or g.31988.CDS.2403) | -
Transport of Glycylleucine by the Apical Pept1 Amino Acid Transporters | Glycylleucine [extracellular space] + H+ [extracellular space] -> Glycylleucine [cytosol] + H+ [cytosol] | several | - | g.31988.CDS.401 or (g.31988.CDS.133 or g.31988.CDS.516) or g.31988.CDS.282 or g.31988.CDS.160 or (g.31988.CDS.588 or g.31988.CDS.2403) | -
Glycyl-L-methionine transport via ABC system | ATP [cytosol] + Glycyl-L-methionine [extracellular space] + H2O [cytosol] -> ADP [cytosol] + Glycyl-L-methionine [cytosol] + H+ [cytosol] + phosphate [cytosol] | several | - | g.31988.CDS.401 or (g.31988.CDS.133 or g.31988.CDS.516) or g.31988.CDS.282 or g.31988.CDS.160 or (g.31988.CDS.2403 or g.31988.CDS.588) | -
Glycyl-L-phenylalanine transport via ABC system | ATP [cytosol] + Glycylphenylalanine [extracellular space] + H2O [cytosol] -> ADP [cytosol] + Glycylphenylalanine [cytosol] + H+ [cytosol] + phosphate [cytosol] | several | - | g.31988.CDS.401 or (g.31988.CDS.516 or g.31988.CDS.133) or g.31988.CDS.282 or g.31988.CDS.160 or (g.31988.CDS.2403 or g.31988.CDS.588) | -
Glycyl-L-proline transport via ABC system | ATP [cytosol] + Glycylproline [extracellular space] + H2O [cytosol] -> ADP [cytosol] + Glycylproline [cytosol] + H+ [cytosol] + phosphate [cytosol] | several | - | g.31988.CDS.401 or (g.31988.CDS.516 or g.31988.CDS.133) or g.31988.CDS.282 or g.31988.CDS.160 or (g.31988.CDS.588 or g.31988.CDS.2403) | -
Glycyl-L-tyrosine transport via ABC system | ATP [cytosol] + Glycyl-L-tyrosine [extracellular space] + H2O [cytosol] -> ADP [cytosol] + Glycyl-L-tyrosine [cytosol] + H+ [cytosol] + phosphate [cytosol] | several | - | g.31988.CDS.401 or (g.31988.CDS.133 or g.31988.CDS.516) or g.31988.CDS.282 or g.31988.CDS.160 or (g.31988.CDS.2403 or g.31988.CDS.588) | -
Glycine Reversible Transport via Proton Symport | Glycine [extracellular space] + H+ [extracellular space] <-> Glycine [cytosol] + H+ [cytosol] | several | - | - | -
glutathione transport | Reduced glutathione [extracellular space] -> Reduced glutathione [cytosol] | several | - | - | -
guanine transport in via proton symport | Guanine [extracellular space] + H+ [extracellular space] -> Guanine [cytosol] + H+ [cytosol] | several | - | - | -
H2O Transport via Diffusion | H2O [extracellular space] <-> H2O [cytosol] | several | - | unknown gene | -
h2s transport (diffusion) | Hydrogen sulfide [extracellular space] <-> Hydrogen sulfide [cytosol] | several | - | - | -
Hexadecanoate transport via proton symport | H+ [extracellular space] + Hexadecanoate (n-C16:0) [extracellular space] -> H+ [cytosol] + Hexadecanoate (n-C16:0) [cytosol] | several | - | g.31988.CDS.155 or g.31988.CDS.275 | -
Mercury (Hg+2) ABC transporter | ATP [cytosol] + H2O [cytosol] + Hg2+ [cytosol] -> ADP [cytosol] + H+ [cytosol] + Hg2+ [extracellular space] + phosphate [cytosol] | several | - | g.31988.CDS.216 or g.31988.CDS.528 | -
Histamine transport out via proton symport | H+ [cytosol] + histamium [cytosol] -> H+ [extracellular space] + histamium [extracellular space] | several | - | - | -
L-histidine transport via ABC system | ATP [cytosol] + H2O [cytosol] + L-histidine [extracellular space] -> ADP [cytosol] + H+ [cytosol] + L-histidine [cytosol] + phosphate [cytosol] | several | 3.6.3.21 | g.31988.CDS.2338 | -